Pathway: Biosynthesis of amino acids - Escherichia coli O7:K1 CE10
KEGG pathway eoc01230
Organism: Escherichia coli O7:K1 CE10 (Prokaryotes > Bacteria > Enterobacteria > Escherichia)
Genes are placed on KEGG's reference pathway by orthology. The organism may not use every step.
Class: Pathway map

This map presents a modular architecture of the biosynthesis pathways of twenty amino acids, which may be viewed as consisting of the core part and its extensions. The core part is the KEGG module for conversion of three-carbon compounds from glyceraldehyde-3P to pyruvate, together with the pathways around serine and glycine. This KEGG module is the most conserved one in the KEGG MODULE database and is found in almost all the completely sequenced genomes. The extensions are the pathways containing the reaction modules RM001, RM033, RM032, and RM002 for biosynthesis of branched-chain amino acids (left) and basic amino acids (bottom), and the pathways for biosynthesis of histidine and aromatic amino acids (top right). It is interesting to note that the so-called essential amino acids that cannot be synthesized in human and other organisms generally appear in these extensions. Furthermore, the bottom extension of basic amino acids appears to be most divergent containing multiple pathways for lysine biosynthesis and multiple gene sets for arginine biosynthesis.

Valine/isoleucine biosynthesis, pyruvate => valine / 2-oxobutanoate => isoleucine (module M00019, complete in this genome):
1) Pyruvate => (S)-2-Acetolactate. (S)-2-Acetolactate + CO2 <=> 2 Pyruvate (R00226, EC 2.2.1.6). Catalysed by acetolactate synthase I/II/III large subunit: ilvI (CE10_0079), ilvB (CE10_4314), ilvG (CE10_4412); acetolactate synthase I/III small subunit: ilvH (CE10_0080), ilvN (CE10_4313); acetolactate synthase II small subunit: ilvM (CE10_4413).
2) (S)-2-Acetolactate <=> 3-Hydroxy-3-methyl-2-oxobutanoic acid (R05071, EC 1.1.1.86). Catalysed by ketol-acid reductoisomerase: ilvC (CE10_4418).
3) 3-Hydroxy-3-methyl-2-oxobutanoic acid => (R)-2,3-Dihydroxy-3-methylbutanoate. (R)-2,3-Dihydroxy-3-methylbutanoate + NADP+ <=> 3-Hydroxy-3-methyl-2-oxobutanoic acid + NADPH + H+ (R04440, EC 1.1.1.86). Catalysed by ketol-acid reductoisomerase: ilvC.
Alternative to steps 2-3: (S)-2-Acetolactate => (R)-2,3-Dihydroxy-3-methylbutanoate. (R)-2,3-Dihydroxy-3-methylbutanoate + NADP+ <=> (S)-2-Acetolactate + NADPH + H+ (R04439, EC 1.1.1.86). Catalysed by ketol-acid reductoisomerase: ilvC.
4) (R)-2,3-Dihydroxy-3-methylbutanoate => 3-Methyl-2-oxobutanoic acid. (R)-2,3-Dihydroxy-3-methylbutanoate <=> 3-Methyl-2-oxobutanoic acid + H2O (R04441, EC 4.2.1.9). Catalysed by dihydroxy-acid dehydratase: ilvD (CE10_4415).
5) 3-Methyl-2-oxobutanoic acid <=> L-Valine. L-Valine + 2-Oxoglutarate <=> 3-Methyl-2-oxobutanoic acid + L-Glutamate (R01214, EC 2.6.1.42). Catalysed by branched-chain amino acid aminotransferase: ilvE (CE10_4414).
6) New starting compound: 2-Oxobutanoate => (S)-2-Aceto-2-hydroxybutanoate. Pyruvate + 2-Oxobutanoate <=> (S)-2-Aceto-2-hydroxybutanoate + CO2 (R08648, EC 2.2.1.6). Catalysed by acetolactate synthase I/II/III large subunit: ilvI, ilvB, ilvG; acetolactate synthase I/III small subunit: ilvH, ilvN; acetolactate synthase II small subunit: ilvM.
7) (S)-2-Aceto-2-hydroxybutanoate <=> (R)-3-Hydroxy-3-methyl-2-oxopentanoate (R05069, EC 1.1.1.86). Catalysed by ketol-acid reductoisomerase: ilvC.
8) (R)-3-Hydroxy-3-methyl-2-oxopentanoate => (R)-2,3-Dihydroxy-3-methylpentanoate. (R)-2,3-Dihydroxy-3-methylpentanoate + NADP+ <=> (R)-3-Hydroxy-3-methyl-2-oxopentanoate + NADPH + H+ (R05068, EC 1.1.1.86). Catalysed by ketol-acid reductoisomerase: ilvC.
9) (R)-2,3-Dihydroxy-3-methylpentanoate => (S)-3-Methyl-2-oxopentanoic acid. (R)-2,3-Dihydroxy-3-methylpentanoate <=> (S)-3-Methyl-2-oxopentanoic acid + H2O (R05070, EC 4.2.1.9). Catalysed by dihydroxy-acid dehydratase: ilvD.
10) (S)-3-Methyl-2-oxopentanoic acid <=> L-Isoleucine. L-Isoleucine + 2-Oxoglutarate <=> (S)-3-Methyl-2-oxopentanoic acid + L-Glutamate (R02199, EC 2.6.1.42). Catalysed by branched-chain amino acid aminotransferase: ilvE.

Lysine biosynthesis, succinyl-DAP pathway, aspartate => lysine (module M00016, complete in this genome):
1) L-Aspartate => 4-Phospho-L-aspartate. ATP + L-Aspartate <=> ADP + 4-Phospho-L-aspartate (R00480, EC 2.7.2.4). Catalysed by aspartate kinase: lysC (CE10_4739); bifunctional aspartokinase / homoserine dehydrogenase 1: thrA (CE10_0001); bifunctional aspartokinase / homoserine dehydrogenase 2: metL (CE10_4610).
2) 4-Phospho-L-aspartate => L-Aspartate 4-semialdehyde. L-Aspartate 4-semialdehyde + Orthophosphate + NADP+ <=> 4-Phospho-L-aspartate + NADPH + H+ (R02291, EC 1.2.1.11). Catalysed by aspartate-semialdehyde dehydrogenase: asd (CE10_3955).
3) L-Aspartate 4-semialdehyde => (2S,4S)-4-Hydroxy-2,3,4,5-tetrahydrodipicolinate. L-Aspartate 4-semialdehyde + Pyruvate <=> (2S,4S)-4-Hydroxy-2,3,4,5-tetrahydrodipicolinate + H2O (R10147, EC 4.3.3.7). Catalysed by 4-hydroxy-tetrahydrodipicolinate synthase: dapA (CE10_2853).
4) (2S,4S)-4-Hydroxy-2,3,4,5-tetrahydrodipicolinate => 2,3,4,5-Tetrahydrodipicolinate. 2,3,4,5-Tetrahydrodipicolinate + NAD+ + H2O <=> (2S,4S)-4-Hydroxy-2,3,4,5-tetrahydrodipicolinate + NADH + H+ (R04198, EC 1.17.1.8). Catalysed by 4-hydroxy-tetrahydrodipicolinate reductase: dapB (CE10_0032). Alternatively: 2,3,4,5-Tetrahydrodipicolinate + NADP+ + H2O <=> (2S,4S)-4-Hydroxy-2,3,4,5-tetrahydrodipicolinate + NADPH + H+ (R04199, EC 1.17.1.8). Catalysed by 4-hydroxy-tetrahydrodipicolinate reductase: dapB.
5) 2,3,4,5-Tetrahydrodipicolinate => N-Succinyl-2-L-amino-6-oxoheptanedioate. Succinyl-CoA + 2,3,4,5-Tetrahydrodipicolinate + H2O <=> CoA + N-Succinyl-2-L-amino-6-oxoheptanedioate (R04365, EC 2.3.1.117). Catalysed by 2,3,4,5-tetrahydropyridine-2,6-dicarboxylate N-succinyltransferase: dapD (CE10_0168).
6) N-Succinyl-2-L-amino-6-oxoheptanedioate => N-Succinyl-LL-2,6-diaminoheptanedioate. N-Succinyl-LL-2,6-diaminoheptanedioate + 2-Oxoglutarate <=> N-Succinyl-2-L-amino-6-oxoheptanedioate + L-Glutamate (R04475, EC 2.6.1.17). Catalysed by acetylornithine/N-succinyldiaminopimelate aminotransferase: argD (CE10_3881).
7) N-Succinyl-LL-2,6-diaminoheptanedioate => LL-2,6-Diaminoheptanedioate. N-Succinyl-LL-2,6-diaminoheptanedioate + H2O <=> Succinate + LL-2,6-Diaminoheptanedioate (R02734, EC 3.5.1.18). Catalysed by succinyl-diaminopimelate desuccinylase: dapE (CE10_2846).
8) LL-2,6-Diaminoheptanedioate <=> meso-2,6-Diaminoheptanedioate (R02735, EC 5.1.1.7). Catalysed by diaminopimelate epimerase: dapF (CE10_4457).
9) meso-2,6-Diaminoheptanedioate => L-Lysine. meso-2,6-Diaminoheptanedioate <=> L-Lysine + CO2 (R00451, EC 4.1.1.20). Catalysed by diaminopimelate decarboxylase: lysA (CE10_3266).

Methionine biosynthesis, aspartate => homoserine => methionine (module M00017, complete in this genome):
1) L-Aspartate => 4-Phospho-L-aspartate. Reaction R00480 (lysC, thrA, metL), as in step 1 of module M00016.
2) 4-Phospho-L-aspartate => L-Aspartate 4-semialdehyde. Reaction R02291 (asd), as in step 2 of module M00016.
3) L-Aspartate 4-semialdehyde => L-Homoserine. L-Homoserine + NAD+ <=> L-Aspartate 4-semialdehyde + NADH + H+ (R01773, EC 1.1.1.3). Catalysed by bifunctional aspartokinase / homoserine dehydrogenase 1: thrA; bifunctional aspartokinase / homoserine dehydrogenase 2: metL. Alternatively: L-Homoserine + NADP+ <=> L-Aspartate 4-semialdehyde + NADPH + H+ (R01775, EC 1.1.1.3). Catalysed by bifunctional aspartokinase / homoserine dehydrogenase 1: thrA; bifunctional aspartokinase / homoserine dehydrogenase 2: metL.
4) L-Homoserine => O-Succinyl-L-homoserine. Succinyl-CoA + L-Homoserine <=> CoA + O-Succinyl-L-homoserine (R01777, EC 2.3.1.46). Catalysed by homoserine O-succinyltransferase/O-acetyltransferase: metA (CE10_4693).
5) O-Succinyl-L-homoserine => L-Cystathionine. O-Succinyl-L-homoserine + L-Cysteine <=> L-Cystathionine + Succinate (R03260, EC 2.5.1.48). Catalysed by cystathionine gamma-synthase: metB (CE10_4609).
6) From the product of step 3: L-Homoserine => O-Phospho-L-homoserine. ATP + L-Homoserine <=> ADP + O-Phospho-L-homoserine (R01771, EC 2.7.1.39). Catalysed by homoserine kinase: thrB (CE10_0002).
7) O-Phospho-L-homoserine => L-Cystathionine. Reaction R13363. No gene is listed for this step.
8) L-Cystathionine => L-Homocysteine. L-Cystathionine + H2O <=> L-Homocysteine + Ammonia + Pyruvate (R01286, EC 4.4.1.13). Catalysed by cysteine-S-conjugate beta-lyase: metC (CE10_3538); cysteine-S-conjugate beta-lyase: malY (CE10_1895), CE10_4234.
9) L-Homocysteine => L-Methionine. 5-Methyltetrahydrofolate + L-Homocysteine <=> Tetrahydrofolate + L-Methionine (R00946, EC 2.1.1.13). Catalysed by 5-methyltetrahydrofolate--homocysteine methyltransferase: metH (CE10_4698). Alternatively: 5-Methyltetrahydropteroyltri-L-glutamate + L-Homocysteine <=> Tetrahydropteroyltri-L-glutamate + L-Methionine (R04405, EC 2.1.1.14). Catalysed by 5-methyltetrahydropteroyltriglutamate--homocysteine methyltransferase: metE (CE10_4478).

Histidine biosynthesis, PRPP => histidine (module M00026, complete in this genome):
1) 5-Phospho-alpha-D-ribose 1-diphosphate => 1-(5-Phospho-D-ribosyl)-ATP. 1-(5-Phospho-D-ribosyl)-ATP + Diphosphate <=> ATP + 5-Phospho-alpha-D-ribose 1-diphosphate (R01071, EC 2.4.2.17). Catalysed by ATP phosphoribosyltransferase: hisG (CE10_2335).
2) 1-(5-Phospho-D-ribosyl)-ATP => Phosphoribosyl-AMP. 1-(5-Phospho-D-ribosyl)-ATP + H2O <=> Phosphoribosyl-AMP + Diphosphate (R04035, EC 3.6.1.31). Catalysed by phosphoribosyl-AMP cyclohydrolase / phosphoribosyl-ATP pyrophosphohydrolase: hisI (CE10_2342).
3) Phosphoribosyl-AMP => 5-(5-Phospho-D-ribosylaminoformimino)-1-(5-phosphoribosyl)-imidazole-4-carboxamide. Phosphoribosyl-AMP + H2O <=> 5-(5-Phospho-D-ribosylaminoformimino)-1-(5-phosphoribosyl)-imidazole-4-carboxamide (R04037, EC 3.5.4.19). Catalysed by phosphoribosyl-AMP cyclohydrolase / phosphoribosyl-ATP pyrophosphohydrolase: hisI.
4) 5-(5-Phospho-D-ribosylaminoformimino)-1-(5-phosphoribosyl)-imidazole-4-carboxamide <=> N-(5'-Phospho-D-1'-ribulosylformimino)-5-amino-1-(5''-phospho-D-ribosyl)-4-imidazolecarboxamide (R04640, EC 5.3.1.16). Catalysed by phosphoribosylformimino-5-aminoimidazole carboxamide ribotide isomerase: hisA (CE10_2340).
5) N-(5'-Phospho-D-1'-ribulosylformimino)-5-amino-1-(5''-phospho-D-ribosyl)-4-imidazolecarboxamide => D-erythro-1-(Imidazol-4-yl)glycerol 3-phosphate. N-(5'-Phospho-D-1'-ribulosylformimino)-5-amino-1-(5''-phospho-D-ribosyl)-4-imidazolecarboxamide + L-Glutamine <=> D-erythro-1-(Imidazol-4-yl)glycerol 3-phosphate + 1-(5'-Phosphoribosyl)-5-amino-4-imidazolecarboxamide + L-Glutamate (R04558, EC 4.3.2.10). Catalysed by imidazole glycerol-phosphate synthase subunit HisF: hisF (CE10_2341); imidazole glycerol-phosphate synthase subunit HisH: hisH (CE10_2339).
6) D-erythro-1-(Imidazol-4-yl)glycerol 3-phosphate => 3-(Imidazol-4-yl)-2-oxopropyl phosphate. D-erythro-1-(Imidazol-4-yl)glycerol 3-phosphate <=> 3-(Imidazol-4-yl)-2-oxopropyl phosphate + H2O (R03457, EC 4.2.1.19). Catalysed by imidazoleglycerol-phosphate dehydratase / histidinol-phosphatase: hisB (CE10_2338).
7) 3-(Imidazol-4-yl)-2-oxopropyl phosphate => L-Histidinol phosphate. L-Histidinol phosphate + 2-Oxoglutarate <=> 3-(Imidazol-4-yl)-2-oxopropyl phosphate + L-Glutamate (R03243, EC 2.6.1.9). Catalysed by histidinol-phosphate aminotransferase: hisC (CE10_2337).
8) L-Histidinol phosphate => L-Histidinol. L-Histidinol phosphate + H2O <=> L-Histidinol + Orthophosphate (R03013, EC 3.1.3.15). Catalysed by imidazoleglycerol-phosphate dehydratase / histidinol-phosphatase: hisB.
9) L-Histidinol => L-Histidinal. L-Histidinol + NAD+ <=> L-Histidinal + NADH + H+ (R03012, EC 1.1.1.23). Catalysed by histidinol dehydrogenase: hisD (CE10_2336).
10) L-Histidinal => L-Histidine. L-Histidinal + H2O + NAD+ <=> L-Histidine + NADH + H+ (R01163, EC 1.1.1.23). Catalysed by histidinol dehydrogenase: hisD.

Shikimate pathway, phosphoenolpyruvate + erythrose-4P => chorismate (module M00022, complete in this genome):
1) Phosphoenolpyruvate + D-Erythrose 4-phosphate => 2-Dehydro-3-deoxy-D-arabino-heptonate 7-phosphate. Phosphoenolpyruvate + D-Erythrose 4-phosphate + H2O <=> 2-Dehydro-3-deoxy-D-arabino-heptonate 7-phosphate + Orthophosphate (R01826, EC 2.5.1.54). Catalysed by 3-deoxy-7-phosphoheptulonate synthase: aroG (CE10_0758), aroH (CE10_1984), aroF (CE10_3035).
2) 2-Dehydro-3-deoxy-D-arabino-heptonate 7-phosphate => 3-Dehydroquinate. 2-Dehydro-3-deoxy-D-arabino-heptonate 7-phosphate <=> 3-Dehydroquinate + Orthophosphate (R03083, EC 4.2.3.4). Catalysed by 3-dehydroquinate synthase: aroB (CE10_3906).
3) 3-Dehydroquinate => 3-Dehydroshikimate. 3-Dehydroquinate <=> 3-Dehydroshikimate + H2O (R03084, EC 4.2.1.10). Catalysed by 3-dehydroquinate dehydratase I: aroD (CE10_1967).
4) 3-Dehydroshikimate => Shikimate. Shikimate + NADP+ <=> 3-Dehydroshikimate + NADPH + H+ (R02413, EC 1.1.1.25). Catalysed by shikimate dehydrogenase: aroE (CE10_3817), CE10_4703.
5) Shikimate => Shikimate 3-phosphate. ATP + Shikimate <=> ADP + Shikimate 3-phosphate (R02412, EC 2.7.1.71). Catalysed by shikimate kinase: aroL (CE10_0351), aroK (CE10_3907).
6) Shikimate 3-phosphate => 5-O-(1-Carboxyvinyl)-3-phosphoshikimate. Phosphoenolpyruvate + Shikimate 3-phosphate <=> Orthophosphate + 5-O-(1-Carboxyvinyl)-3-phosphoshikimate (R03460, EC 2.5.1.19). Catalysed by 3-phosphoshikimate 1-carboxyvinyltransferase: aroA (CE10_0935).
7) 5-O-(1-Carboxyvinyl)-3-phosphoshikimate => Chorismate. 5-O-(1-Carboxyvinyl)-3-phosphoshikimate <=> Chorismate + Orthophosphate (R01714, EC 4.2.3.5). Catalysed by chorismate synthase: aroC (CE10_2714).

Tryptophan biosynthesis, chorismate => tryptophan (module M00023, complete in this genome):
1) Chorismate => Anthranilate. Chorismate + Ammonia <=> Anthranilate + Pyruvate + H2O (R00985, EC 4.1.3.27). Catalysed by anthranilate synthase component I: trpE (CE10_1503); anthranilate synthase/phosphoribosyltransferase: trpD (CE10_1502). Alternatively: Chorismate + L-Glutamine <=> Anthranilate + Pyruvate + L-Glutamate (R00986, EC 4.1.3.27). Catalysed by anthranilate synthase component I: trpE; anthranilate synthase/phosphoribosyltransferase: trpD.
2) Anthranilate => N-(5-Phospho-D-ribosyl)anthranilate. N-(5-Phospho-D-ribosyl)anthranilate + Diphosphate <=> Anthranilate + 5-Phospho-alpha-D-ribose 1-diphosphate (R01073, EC 2.4.2.18). Catalysed by anthranilate synthase/phosphoribosyltransferase: trpD.
3) N-(5-Phospho-D-ribosyl)anthranilate <=> 1-(2-Carboxyphenylamino)-1-deoxy-D-ribulose 5-phosphate (R03509, EC 5.3.1.24). Catalysed by indole-3-glycerol phosphate synthase / phosphoribosylanthranilate isomerase: trpC (CE10_1501).
4) 1-(2-Carboxyphenylamino)-1-deoxy-D-ribulose 5-phosphate => Indoleglycerol phosphate. 1-(2-Carboxyphenylamino)-1-deoxy-D-ribulose 5-phosphate <=> Indoleglycerol phosphate + CO2 + H2O (R03508, EC 4.1.1.48). Catalysed by indole-3-glycerol phosphate synthase / phosphoribosylanthranilate isomerase: trpC.
5) Indoleglycerol phosphate => L-Tryptophan. L-Serine + Indoleglycerol phosphate <=> L-Tryptophan + D-Glyceraldehyde 3-phosphate + H2O (R02722, EC 4.2.1.20). Catalysed by tryptophan synthase alpha chain: trpA (CE10_1499); tryptophan synthase beta chain: trpB (CE10_1500).

Glycolysis, core module involving three-carbon compounds (module M00002, complete in this genome):
1) Glycerone phosphate <=> D-Glyceraldehyde 3-phosphate. D-Glyceraldehyde 3-phosphate <=> Glycerone phosphate (R01015, EC 5.3.1.1). Catalysed by triosephosphate isomerase (TIM): tpiA (CE10_4587).
2) D-Glyceraldehyde 3-phosphate <=> 3-Phospho-D-glyceroyl phosphate. D-Glyceraldehyde 3-phosphate + Orthophosphate + NAD+ <=> 3-Phospho-D-glyceroyl phosphate + NADH + H+ (R01061, EC 1.2.1.12). Catalysed by glyceraldehyde 3-phosphate dehydrogenase (phosphorylating): gapC (CE10_1615), gapA (CE10_2059).
3) 3-Phospho-D-glyceroyl phosphate <=> 3-Phospho-D-glycerate. ATP + 3-Phospho-D-glycerate <=> ADP + 3-Phospho-D-glyceroyl phosphate (R01512, EC 2.7.2.3). Catalysed by phosphoglycerate kinase: pgk (CE10_3362).
4) 3-Phospho-D-glycerate <=> 2-Phospho-D-glycerate. 2-Phospho-D-glycerate <=> 3-Phospho-D-glycerate (R01518, EC 5.4.2.11, 5.4.2.12). Catalysed by 2,3-bisphosphoglycerate-dependent phosphoglycerate mutase: gpmA (CE10_0759); 2,3-bisphosphoglycerate-independent phosphoglycerate mutase: gpmM (CE10_4172); 2,3-bisphosphoglycerate-dependent phosphoglycerate mutase: ytjC (CE10_5202).
5) 2-Phospho-D-glycerate <=> Phosphoenolpyruvate. 2-Phospho-D-glycerate <=> Phosphoenolpyruvate + H2O (R00658, EC 4.2.1.11). Catalysed by enolase 1/2/3: eno (CE10_3203).
6) Phosphoenolpyruvate => Pyruvate. ATP + Pyruvate <=> ADP + Phosphoenolpyruvate (R00200, EC 2.7.1.40). Catalysed by pyruvate kinase: pykF (CE10_1950), pykA (CE10_2140).

Ornithine biosynthesis, glutamate => ornithine (module M00028, complete in this genome):
1) L-Glutamate => N-Acetyl-L-glutamate. Acetyl-CoA + L-Glutamate <=> CoA + N-Acetyl-L-glutamate (R00259, EC 2.3.1.1). Catalysed by amino-acid N-acetyltransferase: argA (CE10_3245).
2) N-Acetyl-L-glutamate => N-Acetyl-L-glutamate 5-phosphate. ATP + N-Acetyl-L-glutamate <=> ADP + N-Acetyl-L-glutamate 5-phosphate (R02649, EC 2.7.2.8). Catalysed by acetylglutamate kinase: argB (CE10_4633).
3) N-Acetyl-L-glutamate 5-phosphate => N-Acetyl-L-glutamate 5-semialdehyde. N-Acetyl-L-glutamate 5-semialdehyde + Orthophosphate + NADP+ <=> N-Acetyl-L-glutamate 5-phosphate + NADPH + H+ (R03443, EC 1.2.1.38). Catalysed by N-acetyl-gamma-glutamyl-phosphate reductase: argC (CE10_4632).
4) N-Acetyl-L-glutamate 5-semialdehyde => N-Acetylornithine. N-Acetylornithine + 2-Oxoglutarate <=> N-Acetyl-L-glutamate 5-semialdehyde + L-Glutamate (R02283, EC 2.6.1.11). Catalysed by acetylornithine/N-succinyldiaminopimelate aminotransferase: argD.
5) N-Acetylornithine => L-Ornithine. N-Acetylornithine + H2O <=> Acetate + L-Ornithine (R00669, EC 3.5.1.16). Catalysed by acetylornithine deacetylase: argE (CE10_4631).

Pentose phosphate pathway, non-oxidative phase, fructose-6P => ribose-5P (module M00007, complete in this genome):
1) D-Fructose 6-phosphate + D-Glyceraldehyde 3-phosphate <=> D-Erythrose 4-phosphate + D-Xylulose 5-phosphate (R01067, EC 2.2.1.1). Catalysed by transketolase: tktB (CE10_2839), tktA (CE10_3377).
2) D-Erythrose 4-phosphate + D-Fructose 6-phosphate <=> Sedoheptulose 7-phosphate + D-Glyceraldehyde 3-phosphate. Sedoheptulose 7-phosphate + D-Glyceraldehyde 3-phosphate <=> D-Erythrose 4-phosphate + D-Fructose 6-phosphate (R08575, EC 2.2.1.2). Catalysed by transaldolase: talB (CE10_0007), talA (CE10_2838).
3) Sedoheptulose 7-phosphate + D-Glyceraldehyde 3-phosphate <=> D-Ribose 5-phosphate + D-Xylulose 5-phosphate (R01641, EC 2.2.1.1). Catalysed by transketolase: tktB, tktA.
4) D-Xylulose 5-phosphate <=> D-Ribulose 5-phosphate. D-Ribulose 5-phosphate <=> D-Xylulose 5-phosphate (R01529, EC 5.1.3.1). Catalysed by ribulose-phosphate 3-epimerase: rpe (CE10_3903).
5) D-Ribulose 5-phosphate <=> D-Ribose 5-phosphate. D-Ribose 5-phosphate <=> D-Ribulose 5-phosphate (R01056, EC 5.3.1.6). Catalysed by ribose 5-phosphate isomerase A: rpiA (CE10_3351); ribose 5-phosphate isomerase B: rpiB (CE10_4807).

Serine biosynthesis, glycerate-3P => serine (module M00020, complete in this genome):
1) 3-Phospho-D-glycerate <=> 3-Phosphonooxypyruvate. 3-Phospho-D-glycerate + NAD+ <=> 3-Phosphonooxypyruvate + NADH + H+ (R01513, EC 1.1.1.95). Catalysed by D-3-phosphoglycerate dehydrogenase / 2-oxoglutarate reductase: serA (CE10_3350).
2) 3-Phosphonooxypyruvate <=> O-Phospho-L-serine. O-Phospho-L-serine + 2-Oxoglutarate <=> 3-Phosphonooxypyruvate + L-Glutamate (R04173, EC 2.6.1.52). Catalysed by phosphoserine aminotransferase: serC (CE10_0934).
3) O-Phospho-L-serine => L-Serine. O-Phospho-L-serine + H2O <=> L-Serine + Orthophosphate (R00582, EC 3.1.3.3). Catalysed by phosphoserine phosphatase: serB (CE10_5193).

Phenylalanine biosynthesis, chorismate => phenylpyruvate => phenylalanine (module M00024, complete in this genome):
1) Chorismate <=> Prephenate (R01715, EC 5.4.99.5). Catalysed by chorismate mutase / prephenate dehydratase: pheA (CE10_3033); chorismate mutase / prephenate dehydrogenase: tyrA (CE10_3034).
2) Prephenate => Phenylpyruvate. Prephenate <=> Phenylpyruvate + H2O + CO2 (R01373, EC 4.2.1.51). Catalysed by chorismate mutase / prephenate dehydratase: pheA.
3) Phenylpyruvate => L-Phenylalanine. L-Phenylalanine + 2-Oxoglutarate <=> Phenylpyruvate + L-Glutamate (R00694, EC 2.6.1.1, 2.6.1.57, 2.6.1.9). Catalysed by aspartate aminotransferase: aspC (CE10_0956); histidinol-phosphate aminotransferase: hisC; aromatic-amino-acid transaminase: tyrB (CE10_4767).

Tyrosine biosynthesis, chorismate => HPP => tyrosine (module M00025, complete in this genome):
1) Chorismate => Prephenate. Reaction R01715 (pheA, tyrA), as in step 1 of module M00024.
2) Prephenate => 3-(4-Hydroxyphenyl)pyruvate. Prephenate + NAD+ <=> 3-(4-Hydroxyphenyl)pyruvate + CO2 + NADH + H+ (R01728, EC 1.3.1.12). Catalysed by chorismate mutase / prephenate dehydrogenase: tyrA.
3) 3-(4-Hydroxyphenyl)pyruvate => L-Tyrosine. L-Tyrosine + 2-Oxoglutarate <=> 3-(4-Hydroxyphenyl)pyruvate + L-Glutamate (R00734, EC 2.6.1.1, 2.6.1.57, 2.6.1.9). Catalysed by aspartate aminotransferase: aspC; histidinol-phosphate aminotransferase: hisC; aromatic-amino-acid transaminase: tyrB.

Citrate cycle, first carbon oxidation, oxaloacetate => 2-oxoglutarate (module M00010, complete in this genome):
1) Oxaloacetate + Acetyl-CoA => Citrate. Citrate + CoA <=> Acetyl-CoA + H2O + Oxaloacetate (R00351, EC 2.3.3.1, 2.3.3.5). Catalysed by citrate synthase: gltA (CE10_0708); 2-methylcitrate synthase: prpC (CE10_0300).
2) Citrate => Isocitrate. Citrate <=> cis-Aconitate + H2O (R01325, EC 4.2.1.3). Catalysed by aconitate hydratase: ybhJ (CE10_0774), acnA (CE10_1518); aconitate hydratase 2 / 2-methylisocitrate dehydratase: acnB (CE10_0118). Then: Isocitrate <=> cis-Aconitate + H2O (R01900, EC 4.2.1.3). Catalysed by aconitate hydratase: ybhJ, acnA; aconitate hydratase 2 / 2-methylisocitrate dehydratase: acnB. Alternatively: Citrate <=> Isocitrate (R01324, EC 4.2.1.3). Catalysed by aconitate hydratase: ybhJ, acnA; aconitate hydratase 2 / 2-methylisocitrate dehydratase: acnB.
3) Isocitrate => 2-Oxoglutarate. Isocitrate + NADP+ <=> Oxalosuccinate + NADPH + H+ (R01899, EC 1.1.1.42). Catalysed by isocitrate dehydrogenase: icdA (CE10_1241). Then: Oxalosuccinate <=> 2-Oxoglutarate + CO2 (R00268, EC 1.1.1.42). Catalysed by isocitrate dehydrogenase: icdA. Alternatively: Isocitrate + NADP+ <=> 2-Oxoglutarate + CO2 + NADPH + H+ (R00267, EC 1.1.1.42). Catalysed by isocitrate dehydrogenase: icdA.

Proline biosynthesis, glutamate => proline (module M00015, complete in this genome):
1) L-Glutamate => L-Glutamyl 5-phosphate. ATP + L-Glutamate <=> ADP + L-Glutamyl 5-phosphate (R00239, EC 2.7.2.11). Catalysed by glutamate 5-kinase: proB (CE10_0243).
2) L-Glutamyl 5-phosphate => L-Glutamate 5-semialdehyde. L-Glutamate 5-semialdehyde + Orthophosphate + NADP+ <=> L-Glutamyl 5-phosphate + NADPH + H+ (R03313, EC 1.2.1.41). Catalysed by glutamate-5-semialdehyde dehydrogenase: proA (CE10_0244).
3) L-Glutamate 5-semialdehyde => (S)-1-Pyrroline-5-carboxylate. L-Glutamate 5-semialdehyde <=> (S)-1-Pyrroline-5-carboxylate + H2O (R03314). Non-enzymatic.
4) (S)-1-Pyrroline-5-carboxylate => L-Proline. L-Proline + NADP+ <=> (S)-1-Pyrroline-5-carboxylate + NADPH + H+ (R01251, EC 1.5.1.2). Catalysed by pyrroline-5-carboxylate reductase: proC (CE10_0349).

Arginine biosynthesis, ornithine => arginine (module M00844, complete in this genome):
1) Carbamoyl phosphate + L-Ornithine => L-Citrulline. Carbamoyl phosphate + L-Ornithine <=> Orthophosphate + L-Citrulline (R01398, EC 2.1.3.3). Catalysed by ornithine carbamoyltransferase: argF (CE10_4995), argI (CE10_4999).
2) L-Citrulline + L-Aspartate => N-(L-Arginino)succinate. ATP + L-Citrulline + L-Aspartate <=> AMP + Diphosphate + N-(L-Arginino)succinate (R01954, EC 6.3.4.5). Catalysed by argininosuccinate synthase: argG (CE10_3702).
3) N-(L-Arginino)succinate => L-Arginine + Fumarate. N-(L-Arginino)succinate <=> Fumarate + L-Arginine (R01086, EC 4.3.2.1). Catalysed by argininosuccinate lyase: argH (CE10_4634).

Cysteine biosynthesis, serine => cysteine (module M00021, complete in this genome):
1) L-Serine => O-Acetyl-L-serine. L-Serine + Acetyl-CoA <=> O-Acetyl-L-serine + CoA (R00586, EC 2.3.1.30). Catalysed by serine O-acetyltransferase: cysE (CE10_4167).
2) O-Acetyl-L-serine + Hydrogen sulfide => L-Cysteine. O-Acetyl-L-serine + Hydrogen sulfide <=> L-Cysteine + Acetate (R00897, EC 2.5.1.47). Catalysed by cysteine synthase: cysK (CE10_2797).

Isoleucine biosynthesis, pyruvate => 2-oxobutanoate (module M00535, partly present):
1) Pyruvate => (R)-2-Methylmalate. Reaction R07399. No gene is listed for this step.
2) (R)-2-Methylmalate => 2-Methylmaleate. (R)-2-Methylmalate <=> 2-Methylmaleate + H2O (R03896, EC 4.2.1.35). Catalysed by 3-isopropylmalate/(R)-2-methylmalate dehydratase large subunit: leuC (CE10_0075); 3-isopropylmalate/(R)-2-methylmalate dehydratase small subunit: leuD (CE10_0074).
3) 2-Methylmaleate => D-erythro-3-Methylmalate. 2-Methylmaleate + H2O <=> D-erythro-3-Methylmalate (R03898, EC 4.2.1.35). Catalysed by 3-isopropylmalate/(R)-2-methylmalate dehydratase large subunit: leuC; 3-isopropylmalate/(R)-2-methylmalate dehydratase small subunit: leuD.
4) D-erythro-3-Methylmalate => 2-Oxobutanoate. 2-Oxobutanoate + CO2 + NADH + H+ <=> D-erythro-3-Methylmalate + NAD+ (R00994, EC 1.1.1.85). Catalysed by 3-isopropylmalate dehydrogenase: leuB (CE10_0076).

Cysteine biosynthesis, methionine => cysteine (module M00609, partly present):
1) L-Methionine => S-Adenosyl-L-methionine. Orthophosphate + Diphosphate + S-Adenosyl-L-methionine <=> ATP + L-Methionine + H2O (R00177, EC 2.5.1.6). Catalysed by S-adenosylmethionine synthetase: metK (CE10_3384).
2) S-Adenosyl-L-methionine => S-Adenosyl-L-homocysteine. Reaction R10404. No gene is listed for this step.
3) S-Adenosyl-L-homocysteine => S-Ribosyl-L-homocysteine. S-Adenosyl-L-homocysteine + H2O <=> S-Ribosyl-L-homocysteine + Adenine (R00194, EC 3.2.2.9). Catalysed by adenosylhomocysteine nucleosidase: mtn (CE10_0163).
4) S-Ribosyl-L-homocysteine => L-Homocysteine. S-Ribosyl-L-homocysteine <=> (S)-4,5-Dihydroxypentane-2,3-dione + L-Homocysteine (R01291, EC 4.4.1.21). Catalysed by S-ribosylhomocysteine lyase: luxS (CE10_3109).
5) L-Homocysteine => L-Cystathionine. Reaction R10305. No gene is listed for this step.
6) L-Cystathionine => L-Cysteine. Reaction R01001. No gene is listed for this step.

Formaldehyde assimilation, ribulose monophosphate pathway (module M00345, partly present):
1) D-Ribulose 5-phosphate + Formaldehyde <=> D-arabino-Hex-3-ulose 6-phosphate. Reaction R05338. No gene is listed for this step.
2) D-arabino-Hex-3-ulose 6-phosphate <=> D-Fructose 6-phosphate. Reaction R05339. No gene is listed for this step.
3) D-Fructose 6-phosphate <=> D-Fructose 1,6-bisphosphate. ATP + D-Fructose 6-phosphate <=> ADP + D-Fructose 1,6-bisphosphate (R00756, EC 2.7.1.11). Catalysed by 6-phosphofructokinase 1: pfkA (CE10_4584); 6-phosphofructokinase 2: pfkB (CE10_2002).
4) D-Fructose 1,6-bisphosphate <=> D-Glyceraldehyde 3-phosphate. D-Fructose 1,6-bisphosphate <=> Glycerone phosphate + D-Glyceraldehyde 3-phosphate (R01068, EC 4.1.2.13). Catalysed by fructose-bisphosphate aldolase, class II: fbaA (CE10_3361), CE10_4217, CE10_4218; fructose-bisphosphate aldolase, class I: fbaB (CE10_2411).

Further reactions:
N-Acetyl-L-citrulline => L-Citrulline. N-Acetyl-L-citrulline + H2O <=> Acetate + L-Citrulline (R09107, EC 3.5.1.16). Catalysed by acetylornithine deacetylase: argE.
L-Threonine => 2-Oxobutanoate. L-Threonine <=> 2-Oxobutanoate + Ammonia (R00996, EC 4.3.1.19). Catalysed by threonine dehydratase: tdcB (CE10_3649), ilvA (CE10_4416).
O-Phospho-L-homoserine => L-Threonine. O-Phospho-L-homoserine + H2O <=> L-Threonine + Orthophosphate (R01466, EC 4.2.3.1). Catalysed by threonine synthase: thrC (CE10_0003).
Prephenate => L-Arogenate. Oxaloacetate + L-Arogenate <=> L-Aspartate + Prephenate (R01731, EC 2.6.1.57). Catalysed by aromatic-amino-acid transaminase: tyrB.
L-Arogenate => L-Phenylalanine. L-Arogenate <=> L-Phenylalanine + H2O + CO2 (R00691, EC 4.2.1.51). Catalysed by chorismate mutase / prephenate dehydratase: pheA.
D-Ribose 5-phosphate => 5-Phospho-alpha-D-ribose 1-diphosphate. ATP + D-Ribose 5-phosphate <=> AMP + 5-Phospho-alpha-D-ribose 1-diphosphate (R01049, EC 2.7.6.1). Catalysed by ribose-phosphate pyrophosphokinase: prsA (CE10_1383).
3-Methyl-2-oxobutanoic acid => alpha-Isopropylmalate. alpha-Isopropylmalate + CoA <=> Acetyl-CoA + 3-Methyl-2-oxobutanoic acid + H2O (R01213, EC 2.3.3.13). Catalysed by 2-isopropylmalate synthase: leuA (CE10_0077).
alpha-Isopropylmalate => (2R,3S)-3-Isopropylmalate. (2R,3S)-3-Isopropylmalate <=> alpha-Isopropylmalate (R10170, EC 4.2.1.33). Catalysed by 3-isopropylmalate/(R)-2-methylmalate dehydratase large subunit: leuC; 3-isopropylmalate/(R)-2-methylmalate dehydratase small subunit: leuD.
(2R,3S)-3-Isopropylmalate => 4-Methyl-2-oxopentanoate. (2R,3S)-3-Isopropylmalate + NAD+ <=> 4-Methyl-2-oxopentanoate + CO2 + NADH + H+ (R10052, EC 1.1.1.85). Catalysed by 3-isopropylmalate dehydrogenase: leuB.
L-Aspartate <=> Oxaloacetate. L-Aspartate + 2-Oxoglutarate <=> Oxaloacetate + L-Glutamate (R00355, EC 2.6.1.1). Catalysed by aspartate aminotransferase: aspC.
L-Aspartate => L-Asparagine. ATP + L-Aspartate + Ammonia <=> AMP + Diphosphate + L-Asparagine (R00483, EC 6.3.1.1). Catalysed by aspartate--ammonia ligase: asnA (CE10_4389).
L-Aspartate => L-Asparagine. ATP + L-Aspartate + L-Glutamine + H2O <=> AMP + Diphosphate + L-Asparagine + L-Glutamate (R00578, EC 6.3.5.4). Catalysed by asparagine synthase (glutamine-hydrolysing): asnB (CE10_0662).
L-Glutamate => L-Glutamine. ATP + L-Glutamate + Ammonia <=> ADP + Orthophosphate + L-Glutamine (R00253, EC 6.3.1.2). Catalysed by glutamine synthetase: glnA (CE10_4533).
L-Glutamine => L-Glutamate. 2 L-Glutamate + NADP+ <=> L-Glutamine + 2-Oxoglutarate + NADPH + H+ (R00114, EC 1.4.1.13). Catalysed by glutamate synthase (NADPH) large chain: gltB (CE10_3743); glutamate synthase (NADPH) small chain: gltD (CE10_3744).
L-Threonine <=> Glycine. L-Threonine <=> Glycine + Acetaldehyde (R00751, EC 4.1.2.48). Catalysed by threonine aldolase: ltaE (CE10_0894).
Glycine <=> L-Serine. 5,10-Methylenetetrahydrofolate + Glycine + H2O <=> Tetrahydrofolate + L-Serine (R00945, EC 2.1.2.1). Catalysed by glycine hydroxymethyltransferase: glyA (CE10_2983).
L-Serine => Pyruvate. L-Serine <=> Pyruvate + Ammonia (R00220, EC 4.3.1.17, 4.3.1.19). Catalysed by L-serine dehydratase: sdaA (CE10_2097), sdaB (CE10_3223), tdcG (CE10_3644); threonine dehydratase: tdcB, ilvA.
2-Oxoglutarate <=> L-Glutamate. L-Alanine + 2-Oxoglutarate <=> Pyruvate + L-Glutamate (R00258, EC 2.6.1.2). Catalysed by alanine-synthesizing transaminase: alaA (CE10_2672).
(S)-1-Pyrroline-5-carboxylate => L-Proline. L-Proline + NAD+ <=> (S)-1-Pyrroline-5-carboxylate + NADH + H+ (R01248, EC 1.5.1.2). Catalysed by pyrroline-5-carboxylate reductase: proC.
O-Phospho-L-serine => L-Cysteine. O-Phospho-L-serine + Hydrogen sulfide <=> L-Cysteine + Orthophosphate (R07274, EC 2.5.1.47). Catalysed by cysteine synthase: cysK.
O-Acetyl-L-serine => S-Sulfo-L-cysteine. O-Acetyl-L-serine + Thiosulfate <=> S-Sulfo-L-cysteine + Acetate (R03132, EC 2.5.1.144). Catalysed by S-sulfo-L-cysteine synthase (O-acetyl-L-serine-dependent): cysM (CE10_2804).
L-Histidinol => L-Histidine. L-Histidinol + 2 NAD+ + H2O <=> L-Histidine + 2 NADH + 2 H+ (R01158, EC 1.1.1.23). Catalysed by histidinol dehydrogenase: hisD.
L-Leucine <=> 4-Methyl-2-oxopentanoate. L-Leucine + 2-Oxoglutarate <=> 4-Methyl-2-oxopentanoate + L-Glutamate (R01090, EC 2.6.1.42). Catalysed by branched-chain amino acid aminotransferase: ilvE.

Modules complete in this genome:
Valine/isoleucine biosynthesis, pyruvate => valine / 2-oxobutanoate => isoleucine (M00019)
Serine biosynthesis, glycerate-3P => serine (M00020)
Cysteine biosynthesis, serine => cysteine (M00021)
Shikimate pathway, phosphoenolpyruvate + erythrose-4P => chorismate (M00022)
Tryptophan biosynthesis, chorismate => tryptophan (M00023)
Phenylalanine biosynthesis, chorismate => phenylpyruvate => phenylalanine (M00024)
Tyrosine biosynthesis, chorismate => HPP => tyrosine (M00025)
Histidine biosynthesis, PRPP => histidine (M00026)
Ornithine biosynthesis, glutamate => ornithine (M00028)
Citrate cycle, first carbon oxidation, oxaloacetate => 2-oxoglutarate (M00010)
Glycolysis, core module involving three-carbon compounds (M00002)
PRPP biosynthesis, ribose-5P => PRPP (M00005)
Pentose phosphate pathway, non-oxidative phase, fructose-6P => ribose-5P (M00007)
Proline biosynthesis, glutamate => proline (M00015)
Lysine biosynthesis, succinyl-DAP pathway, aspartate => lysine (M00016)
Methionine biosynthesis, aspartate => homoserine => methionine (M00017)
Threonine biosynthesis, aspartate => homoserine => threonine (M00018)
Isoleucine biosynthesis, threonine => 2-oxobutanoate => isoleucine (M00570)
Leucine biosynthesis, 2-oxoisovalerate => 2-oxoisocaproate (M00432)
Arginine biosynthesis, ornithine => arginine (M00844)
